NAD Metabolism in Peptoniphilus harei ACS 146 V Sch2b
Subsystem of EMBL GEMs Peptoniphilus harei ACS 146 V Sch2b, a genome-scale metabolic model of Peptoniphilus harei ACS 146 V Sch2b. It holds 6 reactions and 3 genes.
The model file names no subsystems; reactions are grouped by the subsystem or pathway that their identifiers have in BiGG, VMH, KEGG or MetaCyc, so a group may be only a fragment of its pathway.

1. Nicotinate-mononucleotide adenylyltransferase (NADS2), EC 6.3.5.1
   ATP + Deamino-NAD+ + L-Glutamine + H2O => AMP + L-Glutamate + H+ + NAD+ + Diphosphate  (cytosol)
   Genes: WP_005956309.1

2. Nicotinamide ribonucleotide phosphohydrolase (NMNHYD), EC 3.1.3.5
   H2O + NMN => Phosphate + N Ribosylnicotinamide C11H15N2O5  (cytosol)
   Genes: WP_005955192.1

3. Purine nucleoside phosphorylase (PNP), EC 2.4.2.1
   Phosphate + N Ribosylnicotinamide C11H15N2O5 <=> H+ + Nicotinamide + Alpha-D-Ribose 1-phosphate  (cytosol)
   Genes: WP_050784667.1

4. Nucleotide phosphatase (NP1), EC 2.4.2.1
   H+ + Nicotinate + Alpha-D-Ribose 1-phosphate => Phosphate + Nicotinate D-ribonucleoside  (cytosol)
   Genes: WP_050784667.1

5. Nicotinate D-ribonucleotide synthase (ATP) (NICRNS), EC 2.7.1.173
   ATP + Nicotinate D-ribonucleoside => ADP + H+ + Nicotinate D-ribonucleotide  (cytosol)

6. 5'-nucleotidase (NT5C), EC 3.1.3.5
   H2O + Nicotinate D-ribonucleotide => Phosphate + Nicotinate D-ribonucleoside  (cytosol)
   Genes: WP_005955192.1